1163743.3 (emmamglass/PATHGENN): Pyrimidine metabolism
Organism: Helicobacter pylori HUP-B14
48 reactions and 49 genes.
The model file names no subsystems; reactions are grouped by the subsystem or pathway that their identifiers have in BiGG, VMH, KEGG or MetaCyc, so a group may be only a fragment of its pathway.
The model names genes by KEGG entries, such as heo:C694_03985. These are probably homologs, not this organism's own genes.

reaction | equation | compartment | EC | gene rule | PMID
UTP:RNA uridylyltransferase | PPi => UTP | cytosol | 2.7.7.48, 2.7.7.52, 2.7.7.6 | heo:C694_03985 or hcn:HPB14_05670 or hcn:HPB14_06180 | -
CTP synthase | L-Glutamine + H2O + ATP + UTP => ADP + Phosphate + L-Glutamate + CTP + 2 H+ | cytosol | 6.3.4.2 | hhm:BN341_18130 or hcn:HPB14_01675 | -
ATP:CDP phosphotransferase | ATP + CDP <=> ADP + CTP | cytosol | 2.7.4.6 | hpm:HPSJM_01075 | -
CTP aminohydrolase | H2O + CTP + H+ <=> NH3 + UTP | cytosol | 3.5.4.13 | heo:C694_01890 | -
Utp:Ammonia Ligase (Adp-Forming) | ATP + NH3 + UTP => ADP + Phosphate + CTP + 2 H+ | cytosol | 6.3.4.2 | hhm:BN341_18130 or hcn:HPB14_01675 | -
ATP:UDP phosphotransferase | ATP + UDP <=> ADP + UTP | cytosol | 2.7.4.6 | hpm:HPSJM_01075 | -
Ctp:Rna Cytidylyltransferase (Dna-Directed) | PPi => CTP | cytosol | 2.7.7.48, 2.7.7.6 | heo:C694_03985 or hcn:HPB14_05670 or hcn:HPB14_06180 | -
Deoxycytidine Triphosphate:Dna Deoxynucleotidyltransferase (Dna-Directed) | PPi => dCTP | cytosol | 2.7.7.7 | hcn:HPB14_07460 or hcn:HPB14_04210 or hcn:HPB14_05930 or hcn:HPB14_02075 or rgn:RGna_12450 or hcn:HPB14_07010 or rub:GBA63_16850 or hcn:HPB14_05840 or hcn:HPB14_03090 or hcn:HPB14_07060 or bpf:BpOF4_08055 or ncn:BZZ01_21415 | -
Dcdp Phosphotransferase | ATP + dCDP <=> ADP + dCTP | cytosol | 2.7.4.6 | hpm:HPSJM_01075 | -
Dctp Deaminase | H2O + H+ + dCTP <=> NH3 + dUTP | cytosol | 3.5.4.13 | heo:C694_01890 | -
Dudp Phosphotransferase | ATP + dUDP <=> dUTP + ADP | cytosol | 2.7.4.6 | hpm:HPSJM_01075 | -
Dutp Pyrophosphatase | H2O + dUTP => PPi + 2 H+ + dUMP | cytosol | 3.6.1.19, 3.6.1.23 | hcn:HPB14_02355 | -
5'-Nucleotidase (Dump) | dUMP + H2O => Deoxyuridine + Phosphate | cytosol | 3.1.3.5 | hcn:HPB14_04525 or hsd:SD1D_2073 | -
deoxyuridine:orthophosphate 2-deoxy-D-ribosyltransferase | Phosphate + Deoxyuridine <=> Uracil + deoxyribose-1-phosphate | cytosol | 2.4.2.1, 2.4.2.23, 2.4.2.3 | hcn:HPB14_05575 or mfq:MYF_00405 | -
Deoxycytidine aminohydrolase | H2O + H+ + Deoxycytidine <=> NH3 + Deoxyuridine | cytosol | 3.5.4.14, 3.5.4.5 | dau:Daud_2046 | -
ATP:dUMP phosphotransferase | ATP + H+ + dUMP <=> ADP + dUDP | cytosol | 2.7.4.4, 2.7.4.9 | hcn:HPB14_07085 | -
2'-Deoxyuridine 5'-diphosphate:oxidized-thioredoxin | trdrd + UDP <=> dUDP + trdox + H2O | cytosol | 1.17.4.1 | hcn:HPB14_05090 or hcn:HPB14_03295 | -
2'-Deoxycytidine diphosphate:oxidized-thioredoxin 2'-oxidoreductase | CDP + trdrd <=> dCDP + H2O + trdox | cytosol | 1.17.4.1 | hcn:HPB14_05090 or hcn:HPB14_03295 | -
Thioredoxin Reductase (Nadph) | NADPH + H+ + trdox <=> NADP + trdrd | cytosol | 1.6.4.5, 1.8.1.9 | mhad:B586_16720 or hcn:HPB14_02535 or hcn:HPB14_05510 or tsh:Tsac_0928 | -
5,10-Methylenetetrahydrofolate,Nadph:Dump C-Methyltransferase | 5-10-Methylenetetrahydrofolate + dUMP + FADH2 <=> FAD + Tetrahydrofolate + dTMP | cytosol | 2.1.1.148 | hcn:HPB14_07370 | -
5'-nucleotidase (dTMP) | dTMP + H2O => Thymidine + Phosphate | cytosol | 3.1.3.35, 3.1.3.5 | hcn:HPB14_04525 or hsd:SD1D_2073 | -
Thymidylate Kinase | ATP + H+ + dTMP <=> ADP + dTDP | cytosol | 2.7.4.12, 2.7.4.13, 2.7.4.9 | hcn:HPB14_07085 | -
Dtdp Phosphotransferase | dTDP + ATP <=> ADP + TTP | cytosol | 2.7.4.6 | hpm:HPSJM_01075 | -
Deoxythymidine Triphosphate:Dna Deoxynucleotidyltransferase (Dna-Directed) | PPi => TTP | cytosol | 2.7.7.7 | hcn:HPB14_07460 or hcn:HPB14_04210 or hcn:HPB14_05930 or hcn:HPB14_02075 or rgn:RGna_12450 or hcn:HPB14_07010 or rub:GBA63_16850 or hcn:HPB14_05840 or hcn:HPB14_03090 or hcn:HPB14_07060 or bpf:BpOF4_08055 or ncn:BZZ01_21415 | -
CARBPSYN-RXN | H2CO3 + H2O + 2 ATP + L-Glutamine => Carbamoylphosphate + 2 ADP + Phosphate + L-Glutamate + 2 H+ | cytosol | 6.3.5.5 | haxi:HAALTHF_04080n or hcn:HPB14_04470 or hcn:HPB14_05870 | -
ASPCARBTRANS-RXN | L-Aspartate + Carbamoylphosphate => Phosphate + H+ + N-Carbamoyl-L-aspartate | cytosol | 2.1.3.2 | hcn:HPB14_01760 | -
Dihydroorotase | N-Carbamoyl-L-aspartate + H+ <=> S-Dihydroorotate + H2O | cytosol | 3.5.2.3 | hcn:HPB14_01315 or hcn:HPB14_03785 | -
(S)-dihydroorotate:quinone oxidoreductase | Chinone + S-Dihydroorotate <=> Orotate + Quinol | cytosol | 1.3.5.2 | hcn:HPB14_02125 | -
OPRT | Orotidylic acid + PPi + H+ <=> PRPP + Orotate | cytosol | 2.4.2.10 | hcn:HPB14_05980 | -
5'-Nucleotidase (Dcmp) | dCMP + H2O => Deoxycytidine + Phosphate | cytosol | 3.1.3.-, 3.1.3.5 | hcn:HPB14_04525 or hsd:SD1D_2073 | -
Cytidine-5'-Monophosphate Phosphohydrolase | H2O + CMP => Cytidine + Phosphate | cytosol | 3.1.3.5, 3.1.3.91 | hcn:HPB14_04525 | -
Cytidine Deaminase | H2O + H+ + Cytidine <=> NH3 + Uridine | cytosol | 3.5.4.5 | dau:Daud_2046 | -
2',3'-Cyclic UMP 3'-nucleotidohydrolase | 2',3'-Cyclic UMP + H2O <=> 3'-UMP + H+ | cytosol | 3.1.4.16 | hcn:HPB14_00510 | -
3'-nucleotidase (3'-UMP) | H2O + 3'-UMP => Phosphate + Uridine | cytosol | 3.1.3.6 | hcn:HPB14_00510 | -
2',3'-Cyclic CMP 3'-nucleotidohydrolase | 2',3'-Cyclic CMP + H2O <=> 3'-CMP + H+ | cytosol | 3.1.4.16 | hcn:HPB14_00510 | -
3'-nucleotidase (3'-cMP) | H2O + 3'-CMP => Phosphate + Cytidine | cytosol | 3.1.3.6 | hcn:HPB14_00510 | -
Polyribonucleotide:Phosphate Uridylyltransferase | Phosphate => UDP | cytosol | 2.7.7.8 | hcn:HPB14_05750 | -
Polyribonucleotide:Phosphate Cytidylyltransferase | Phosphate => CDP | cytosol | 2.7.7.8 | hcn:HPB14_05750 | -
Beta-ureidopropionase | 3-Ureidopropanoate + H2O + 2 H+ => CO2 + NH3 + beta-Alanine | cytosol | 3.5.1.6 | hhe:HH_1352 | -
3-Ureidoisobutyrate amidohydrolase | 3-Ureidoisobutyrate + H2O + 2 H+ => L-3-Amino-isobutyrate + CO2 + NH3 | cytosol | 3.5.1.6 | hhe:HH_1352 | -
Atp:2'-Deoxy-5-Hydroxymethylcytidine-5'-Diphosphate Phosphotransferase | 2'-Deoxy-5-hydroxymethylcytidine-5'-diphosphate + ATP <=> 2'-Deoxy-5-hydroxymethylcytidine-5'-triphosphate + ADP | cytosol | 2.7.4.6 | hpm:HPSJM_01075 | -
3-Hydroxypropionate:Nadp+ Oxidoreductase | Hydracrylic acid + NADP <=> 3-Oxopropanoate + NADPH + H+ | cytosol | 1.1.1.-, 1.1.1.298 | hcn:HPB14_05125 | -
R09982 | (2Z)-3-aminoprop-2-enoate => (2Z)-3-aminoprop-2-eneperoxoic acid | cytosol | - | alw:FOB21_15250 | -
5-Methylcytosine aminohydrolase | 5-Methylcytosine + H2O + H+ <=> Thymine + NH3 | cytosol | 3.5.4.1 | loki:Lokiarch_40350 | -
Cytosine aminohydrolase | Cytosine + H2O + H+ => NH3 + Uracil | cytosol | 3.5.4.1 | loki:Lokiarch_40350 | -
ODCase | H+ + Orotidylic acid => CO2 + UMP | cytosol | 4.1.1.23 | hcn:HPB14_00025 | -
Ump Kinase | UMP + ATP + H+ <=> UDP + ADP | cytosol | 2.7.4.14, 2.7.4.22, 2.7.4.4 | hpj:jhp_0714 | -
Rxnqt-4150 | H2O + UMP => Uridine + Phosphate | cytosol | 3.1.3.5 | hcn:HPB14_04525 | -